1261066.4 (emmamglass/bacterialvaginosis_interactions): Pantothenate and CoA biosynthesis
Organism: Gardnerella vaginalis JCP8108
11 reactions and 6 genes.
The model file names no subsystems; reactions are grouped by the subsystem or pathway that their identifiers have in BiGG, VMH, KEGG or MetaCyc, so a group may be only a fragment of its pathway.
The model names genes by KEGG entries, such as gvh:HMPREF9231_0649. These are probably homologs, not this organism's own genes.

1. ATP:pantothenate 4'-phosphotransferase (rxn02128_c), EC 2.7.1.33, 2.7.1.34
   Pantetheine + ATP <=> Phosphopantetheine + ADP + H+  (cytosol)
   Genes: gvh:HMPREF9231_0649

2. Pantetheine-Phosphate Adenylyltransferase (rxn32643_c), EC 2.7.7.3
   ATP + Phosphopantetheine => PPi + Dephospho-CoA  (cytosol)
   Genes: gvh:HMPREF9231_0402

3. Dephospho-Coa Kinase (rxn33067_c), EC 2.7.1.24
   Dephospho-CoA + ATP => ADP + CoA + H+  (cytosol)
   Genes: gvg:HMPREF0421_20978

4. ATP:pantothenate 4'-phosphotransferase (rxn03047_c), EC 2.7.1.33
   N-Pantothenoylcysteine + ATP <=> (R)-4'-Phosphopantothenoyl-L-cysteine + ADP + H+  (cytosol)
   Genes: gvh:HMPREF9231_0649

5. CoA:apo-[acyl-carrier-protein] pantetheinephosphotransferase (rxn06023_c), EC 2.7.8.-, 2.7.8.7
   apo-ACP + CoA <=> Adenosine 3-5-bisphosphate + ACP  (cytosol)
   Genes: gvh:HMPREF9231_0309

6. Acetolactate Synthase (rxn33164_c), EC 2.2.1.6
   2 Pyruvate + H+ => ALCTT + CO2  (cytosol)
   Genes: gvh:HMPREF9231_0674

7. (R)-pantetheine amidohydrolase (rxn02130_c), EC 3.5.1.92
   H2O + Pantetheine <=> Cysteamine + PAN  (cytosol)

8. ATP:pantothenate 4'-phosphotransferase (rxn12510_c), EC 2.7.1.33
   PAN + ATP <=> 4-phosphopantothenate + ADP + H+  (cytosol)
   Genes: gvh:HMPREF9231_0649

9. Pantothenate amidohydrolase (rxn01792_c), EC 3.5.1.22
   H2O + PAN <=> beta-Alanine + Pantoate  (cytosol)

10. (R)-Pantoate:NADP+ 2-oxidoreductase (rxn37906_c), EC 1.1.1.169
   Pantoate + NADP <=> 2-Dehydropantoate + NADPH + H+  (cytosol)
   Genes: gvh:HMPREF9231_0081

11. 5,10-Methylenetetrahydrofolate:3-Methyl-2-Oxobutanoate Hydroxymethyltransferase (rxn00912_c), EC 2.1.2.11
   H2O + 3-Methyl-2-oxobutanoate + 5-10-Methylenetetrahydrofolate <=> Tetrahydrofolate + 2-Dehydropantoate  (cytosol)

Genes: gvg:HMPREF0421_20978, gvh:HMPREF9231_0649, gvh:HMPREF9231_0402, gvh:HMPREF9231_0309, gvh:HMPREF9231_0674, gvh:HMPREF9231_0081